# Cyanoamino acid metabolism - Citrobacter sp. FDAARGOS_156
KEGG pathway cif00460
Organism: Citrobacter sp. FDAARGOS_156 (Prokaryotes > Bacteria > Enterobacteria > Citrobacter)
Genes are placed on KEGG's reference pathway by orthology. The organism may not use every step.
Class: Metabolism > Metabolism of other amino acids

Reactions
L-Aspartate => L-Asparagine. ATP + L-Aspartate + Ammonia <=> AMP + Diphosphate + L-Asparagine (R00483, EC 6.3.1.1). Catalysed by aspartate--ammonia ligase: AL515_01420.
L-Asparagine => L-Aspartate. L-Asparagine + H2O <=> L-Aspartate + Ammonia (R00485, EC 3.5.1.1). Catalysed by L-asparaginase: AL515_10640, AL515_19335; L-asparaginase / beta-aspartyl-peptidase: AL515_08755.
3-Cyano-L-alanine => gamma-Glutamyl-beta-cyanoalanine. 3-Cyano-L-alanine + L-Glutamate <=> gamma-Glutamyl-beta-cyanoalanine + H2O (R03970, EC 2.3.2.2). Catalysed by gamma-glutamyltranspeptidase / glutathione hydrolase: AL515_21860.
3-Aminopropiononitrile => gamma-Glutamyl-beta-aminopropiononitrile. 3-Aminopropiononitrile + L-Glutamate <=> gamma-Glutamyl-beta-aminopropiononitrile + H2O (R03971, EC 2.3.2.2). Catalysed by gamma-glutamyltranspeptidase / glutathione hydrolase: AL515_21860.
Dhurrin => (S)-4-Hydroxymandelonitrile. Dhurrin + H2O <=> (S)-4-Hydroxymandelonitrile + beta-D-Glucose (R10035, EC 3.2.1.21). Catalysed by beta-glucosidase: AL515_15140.
Glycine <=> L-Serine. 5,10-Methylenetetrahydrofolate + Glycine + H2O <=> Tetrahydrofolate + L-Serine (R00945, EC 2.1.2.1). Catalysed by glycine hydroxymethyltransferase: AL515_17235.
Prunasin => Mandelonitrile. Prunasin + H2O <=> Mandelonitrile + D-Glucose (R02558, EC 3.2.1.21). Catalysed by beta-glucosidase: AL515_15140.
Amygdalin => Prunasin. Prunasin + D-Glucose <=> Amygdalin + H2O (R02985, EC 3.2.1.21). Catalysed by beta-glucosidase: AL515_15140.
Lotaustralin => (2R)-2-Hydroxy-2-methylbutanenitrile. Lotaustralin + H2O <=> (2R)-2-Hydroxy-2-methylbutanenitrile + beta-D-Glucose (R10039, EC 3.2.1.21). Catalysed by beta-glucosidase: AL515_15140.
Linamarin => Acetone cyanohydrin. Linamarin + H2O <=> Acetone cyanohydrin + beta-D-Glucose (R10040, EC 3.2.1.21). Catalysed by beta-glucosidase: AL515_15140.
